One subsystem of phaeogem Ectocarpus sp2 MALE, a genome-scale metabolic model of Ectocarpus: 6 reactions and 15 genes.

1. RXN-21730
   D-sedoheptulose 7-phosphate + diphosphate <=> H+ + D-sedoheptulose 1,7-bisphosphate + phosphate  (cytosol)
   Genes: Ecto_sp2_M_contig7789_14784_1

2. Sedoheptulose 1,7-bisphosphate D-glyceraldehyde-3-phosphate-lyase
   D-sedoheptulose 1,7-bisphosphate <=> glycerone phosphate + D-erythrose 4-phosphate  (cytosol)
   Genes: (Ecto_sp2_M_contig7096_14100_1) or (Ecto_sp2_M_contig43_10369_1) or (Ecto_sp2_M_contig9674_16564_1) or (Ecto_sp2_M_contig257_7147_1) or (Ecto_sp2_M_contig803_15026_1) or (Ecto_sp2_M_contig14586_3144_1) or (Ecto_sp2_M_contig1244_1791_1)

3. D-Fructose 6-phosphate:D-glyceraldehyde-3-phosphate glycolaldehyde transferase
   D-erythrose 4-phosphate + D-xylulose 5-phosphate <=> β-D-fructofuranose 6-phosphate + D-glyceraldehyde 3-phosphate  (cytosol)
   Genes: (Ecto_sp2_M_contig2604_7236_1) or (Ecto_sp2_M_contig1401_2820_1) or (Ecto_sp2_M_contig5290_11812_1)

4. Sedoheptulose-7-phosphate:D-glyceraldehyde-3-phosphate
   D-sedoheptulose 7-phosphate + D-glyceraldehyde 3-phosphate <=> D-ribose 5-phosphate + D-xylulose 5-phosphate  (cytosol)
   Genes: (Ecto_sp2_M_contig2604_7236_1) or (Ecto_sp2_M_contig1401_2820_1) or (Ecto_sp2_M_contig5290_11812_1)

5. D-Ribose-5-phosphate ketol-isomerase
   D-ribose 5-phosphate <=> D-ribulose 5-phosphate  (cytosol)
   Genes: (Ecto_sp2_M_contig7931_14932_1) or (Ecto_sp2_M_contig582_12529_1)

6. D-Ribulose-5-phosphate 3-epimerase
   D-ribulose 5-phosphate <=> D-xylulose 5-phosphate  (cytosol)
   Genes: (Ecto_sp2_M_contig5895_12641_1) or (Ecto_sp2_M_contig10485_388_1)

Subsystem: pentose phosphate pathway (non-oxidative branch) II